Pathway: Valine, leucine and isoleucine biosynthesis - Rhodococcus sp. PAMC28707
KEGG pathway rhpc00290
Organism: Rhodococcus sp. PAMC28707 (Prokaryotes > Bacteria > Actinomycetota > Rhodococcus)
The steps and any description are KEGG's general ones. This genome's genes are matched to them by orthology.
Only part of this genome's gene assignments is listed here.
Class: Metabolism > Amino acid metabolism

## Isoleucine biosynthesis, threonine => 2-oxobutanoate => isoleucine (module M00570, complete in this genome)
1) L-Threonine => 2-Oxobutanoate. Reaction R00996.
2) 2-Oxobutanoate => (S)-2-Aceto-2-hydroxybutanoate. Pyruvate + 2-Oxobutanoate <=> (S)-2-Aceto-2-hydroxybutanoate + CO2 (R08648, EC 2.2.1.6). Catalysed by acetolactate synthase I/III small subunit: ilvN (E5720_02450).
3) (S)-2-Aceto-2-hydroxybutanoate <=> (R)-3-Hydroxy-3-methyl-2-oxopentanoate (R05069, EC 1.1.1.86). Catalysed by ketol-acid reductoisomerase: ilvC (E5720_02445).
4) (R)-3-Hydroxy-3-methyl-2-oxopentanoate <=> (R)-2,3-Dihydroxy-3-methylpentanoate. (R)-2,3-Dihydroxy-3-methylpentanoate + NADP+ <=> (R)-3-Hydroxy-3-methyl-2-oxopentanoate + NADPH + H+ (R05068, EC 1.1.1.86). Catalysed by ketol-acid reductoisomerase: ilvC.
5) (R)-2,3-Dihydroxy-3-methylpentanoate => (S)-3-Methyl-2-oxopentanoic acid. (R)-2,3-Dihydroxy-3-methylpentanoate <=> (S)-3-Methyl-2-oxopentanoic acid + H2O (R05070, EC 4.2.1.9). Catalysed by dihydroxy-acid dehydratase: ilvD (E5720_02465), ilvD (E5720_08615).
6) (S)-3-Methyl-2-oxopentanoic acid => L-Isoleucine. Reaction R02199.

## Valine/isoleucine biosynthesis, pyruvate => valine / 2-oxobutanoate => isoleucine (module M00019, partly present)
1) Pyruvate => (S)-2-Acetolactate. (S)-2-Acetolactate + CO2 <=> 2 Pyruvate (R00226, EC 2.2.1.6). Catalysed by acetolactate synthase I/III small subunit: ilvN.
2) (S)-2-Acetolactate <=> 3-Hydroxy-3-methyl-2-oxobutanoic acid (R05071, EC 1.1.1.86). Catalysed by ketol-acid reductoisomerase: ilvC.
3) 3-Hydroxy-3-methyl-2-oxobutanoic acid <=> (R)-2,3-Dihydroxy-3-methylbutanoate. (R)-2,3-Dihydroxy-3-methylbutanoate + NADP+ <=> 3-Hydroxy-3-methyl-2-oxobutanoic acid + NADPH + H+ (R04440, EC 1.1.1.86). Catalysed by ketol-acid reductoisomerase: ilvC.
Alternative to steps 2-3: (S)-2-Acetolactate => (R)-2,3-Dihydroxy-3-methylbutanoate. (R)-2,3-Dihydroxy-3-methylbutanoate + NADP+ <=> (S)-2-Acetolactate + NADPH + H+ (R04439, EC 1.1.1.86). Catalysed by ketol-acid reductoisomerase: ilvC.
4) (R)-2,3-Dihydroxy-3-methylbutanoate => 3-Methyl-2-oxobutanoic acid. (R)-2,3-Dihydroxy-3-methylbutanoate <=> 3-Methyl-2-oxobutanoic acid + H2O (R04441, EC 4.2.1.9). Catalysed by dihydroxy-acid dehydratase: ilvD.
5) 3-Methyl-2-oxobutanoic acid => L-Valine. Reaction R01214.
6) New starting compound: 2-Oxobutanoate => (S)-2-Aceto-2-hydroxybutanoate. Reaction R08648 (ilvN), as in step 2 of module M00570.
7) (S)-2-Aceto-2-hydroxybutanoate <=> (R)-3-Hydroxy-3-methyl-2-oxopentanoate. Reaction R05069 (ilvC), as in step 3 of module M00570.
8) (R)-3-Hydroxy-3-methyl-2-oxopentanoate <=> (R)-2,3-Dihydroxy-3-methylpentanoate. Reaction R05068 (ilvC), as in step 4 of module M00570.
9) (R)-2,3-Dihydroxy-3-methylpentanoate => (S)-3-Methyl-2-oxopentanoic acid. Reaction R05070 (ilvD), as in step 5 of module M00570.
10) (S)-3-Methyl-2-oxopentanoic acid => L-Isoleucine. Reaction R02199.

## Leucine biosynthesis, 2-oxoisovalerate => 2-oxoisocaproate (module M00432, partly present)
1) 3-Methyl-2-oxobutanoic acid + Acetyl-CoA => alpha-Isopropylmalate. alpha-Isopropylmalate + CoA <=> Acetyl-CoA + 3-Methyl-2-oxobutanoic acid + H2O (R01213, EC 2.3.3.13). Catalysed by 2-isopropylmalate synthase: leuA (E5720_11690).
2) alpha-Isopropylmalate <=> (2R,3S)-3-Isopropylmalate. alpha-Isopropylmalate <=> 2-Isopropylmaleate + H2O (R03968, EC 4.2.1.33). Catalysed by 3-isopropylmalate/(R)-2-methylmalate dehydratase large subunit: leuC (E5720_02385); 3-isopropylmalate/(R)-2-methylmalate dehydratase small subunit: leuD (E5720_02380). Then: (2R,3S)-3-Isopropylmalate <=> 2-Isopropylmaleate + H2O (R04001, EC 4.2.1.33). Catalysed by 3-isopropylmalate/(R)-2-methylmalate dehydratase large subunit: leuC; 3-isopropylmalate/(R)-2-methylmalate dehydratase small subunit: leuD.
3) (2R,3S)-3-Isopropylmalate => 4-Methyl-2-oxopentanoate. Reaction R04426 then R01652.

## Further reactions
(R)-2-Methylmalate => 2-Methylmaleate. (R)-2-Methylmalate <=> 2-Methylmaleate + H2O (R03896, EC 4.2.1.35). Catalysed by 3-isopropylmalate/(R)-2-methylmalate dehydratase large subunit: leuC; 3-isopropylmalate/(R)-2-methylmalate dehydratase small subunit: leuD.
2-Methylmaleate => D-erythro-3-Methylmalate. 2-Methylmaleate + H2O <=> D-erythro-3-Methylmalate (R03898, EC 4.2.1.35). Catalysed by 3-isopropylmalate/(R)-2-methylmalate dehydratase large subunit: leuC; 3-isopropylmalate/(R)-2-methylmalate dehydratase small subunit: leuD.
3-Methyl-2-oxobutanoic acid <=> L-Valine. L-Valine + Pyruvate <=> 3-Methyl-2-oxobutanoic acid + L-Alanine (R01215, EC 2.6.1.66). Catalysed by alanine-synthesizing transaminase: E5720_07245.

## Modules complete in this genome
Isoleucine biosynthesis, threonine => 2-oxobutanoate => isoleucine (M00570)
